Galactose metabolism in Campylobacter jejuni subsp jejuni PT14
Subsystem of AGORA2 Campylobacter jejuni subsp jejuni PT14, a genome-scale metabolic model of Campylobacter jejuni subsp jejuni PT14, version 2.01. It holds 3 reactions and 9 genes.

1. 2-dehydro-3-deoxy-6-phosphogalactonate aldolase (DDPGALA), EC 4.1.2.21
   2-Dehydro-3-deoxy-D-galactonate 6-phosphate <-> Glyceraldehyde 3-phosphate + Pyruvate  (cytosol)
   Genes: WP_002779270.1 or WP_002854273.1 or WP_041176838.1 or A911_RS01730

2. UTP-Glucose-1-Phosphate Uridylyltransferase (GALU), EC 2.7.7.9
   D-Glucose 1-phosphate + H+ + UTP <-> Diphosphate + UDPglucose  (cytosol)
   Genes: A911_RS07540 or WP_002851421.1

3. UDPglucose 4-Epimerase (UDPG4E), EC 5.1.3.2
   UDPglucose <-> UDP-D-galactose(2-)  (cytosol)
   Genes: WP_002853529.1 or A911_RS05585 or A911_RS06520

Genes: WP_002779270.1, WP_002854273.1, WP_041176838.1, A911_RS01730, A911_RS07540, WP_002851421.1, WP_002853529.1, A911_RS05585, A911_RS06520